Reactions with no subsystem in Saccharomyces cerevisiae S288C (part 71 of 128)
Subsystem of modelSCE_Humantransferin (edkerk/pcSecYeastSpecies), a genome-scale metabolic model of Saccharomyces cerevisiae S288C. It holds 21260 reactions and 874 genes.

- YDR302W_peptide -> YDR302W_translocate_1 in the cytoplasm. YDR302W_Post_translation_PSTA_sec_RAC_complex, no gene assigned.
- H2O + ATP + YDR302W_translocate_1 -> H+ + phosphate + ADP + YDR302W_translocate_2 in the cytoplasm. YDR302W_Post_translation_PSTA_sec_Ssa1_Ydj1_Snl1_complex, no gene assigned.
- YDR302W_translocate_2 -> YDR302W_translocate_3 in the cytoplasm. YDR302W_Post_translation_PSTA_sec_SEC61SEC63C_complex, no gene assigned.
- YDR305C_peptide -> YDR305C_folding in the cytoplasm. YDR305C folding into c, no gene assigned.
- YDR305C_folding -> YDR305C_misfolding in the cytoplasm. YDR305C Misfolding, no gene assigned.
- YDR305C_misfolding -> YDR305C_subunit in the cytoplasm. YDR305C Misfolding, no gene assigned.
- 282 H2O + 282 ATP + YDR305C_subunit -> 282 H+ + 282 phosphate + 10 L-glutamate + 5 L-methionine + 9 L-alanine + 12 L-glutamine + 282 ADP + 15 L-aspartate + 13 L-glycine + 10 L-arginine + 10 L-asparagine + 14 L-serine + 6 L-histidine + 12 L-isoleucine + 12 L-proline + 14 L-threonine + 4 L-tryptophan + 9 L-tyrosine + 23 L-leucine + 19 L-lysine + 6 L-phenylalanine + 15 L-valine in the cytoplasm. r_YDR305C_subunit_degradation, no gene assigned.
- YDR321W_peptide -> YDR321W_folding in the cytoplasm. YDR321W folding into c, no gene assigned.
- YDR321W_folding -> YDR321W_misfolding in the cytoplasm. YDR321W Misfolding, no gene assigned.
- YDR321W_misfolding -> YDR321W_subunit in the cytoplasm. YDR321W Misfolding, no gene assigned.
- 495 H2O + 495 ATP + YDR321W_subunit -> 495 H+ + 495 phosphate + 19 L-glutamate + 8 L-methionine + 23 L-alanine + 15 L-glutamine + 495 ADP + 23 L-aspartate + 29 L-glycine + 9 L-arginine + 20 L-asparagine + 35 L-serine + 10 L-cysteine + 7 L-histidine + 34 L-isoleucine + 20 L-proline + 19 L-threonine + 17 L-tyrosine + 30 L-leucine + 23 L-lysine + 11 L-phenylalanine + 30 L-valine in the cytoplasm. r_YDR321W_subunit_degradation, no gene assigned.
- YDR341C_peptide -> YDR341C_folding in the cytoplasm. YDR341C folding into c, no gene assigned.
- YDR341C_folding -> YDR341C_misfolding in the cytoplasm. YDR341C Misfolding, no gene assigned.
- YDR341C_misfolding -> YDR341C_subunit in the cytoplasm. YDR341C Misfolding, no gene assigned.
- 789 H2O + 789 ATP + YDR341C_subunit -> 789 H+ + 789 phosphate + 50 L-glutamate + 20 L-methionine + 43 L-alanine + 24 L-glutamine + 789 ADP + 34 L-aspartate + 38 L-glycine + 28 L-arginine + 26 L-asparagine + 31 L-serine + 3 L-cysteine + 14 L-histidine + 41 L-isoleucine + 20 L-proline + 25 L-threonine + 9 L-tryptophan + 24 L-tyrosine + 61 L-leucine + 51 L-lysine + 29 L-phenylalanine + 37 L-valine in the cytoplasm. r_YDR341C_subunit_degradation, no gene assigned.
- YDR342C_peptide -> YDR342C_translocate_1 in the cytoplasm. YDR342C_Post_translation_PSTA_sec_RAC_complex, no gene assigned.
- H2O + ATP + YDR342C_translocate_1 -> H+ + phosphate + ADP + YDR342C_translocate_2 in the cytoplasm. YDR342C_Post_translation_PSTA_sec_Ssa1_Ydj1_Snl1_complex, no gene assigned.
- YDR342C_translocate_2 -> YDR342C_translocate_3 in the cytoplasm. YDR342C_Post_translation_PSTA_sec_SEC61SEC63C_complex, no gene assigned.
- YDR343C_peptide -> YDR343C_translocate_1 in the cytoplasm. YDR343C_Post_translation_PSTA_sec_RAC_complex, no gene assigned.
- H2O + ATP + YDR343C_translocate_1 -> H+ + phosphate + ADP + YDR343C_translocate_2 in the cytoplasm. YDR343C_Post_translation_PSTA_sec_Ssa1_Ydj1_Snl1_complex, no gene assigned.
- YDR343C_translocate_2 -> YDR343C_translocate_3 in the cytoplasm. YDR343C_Post_translation_PSTA_sec_SEC61SEC63C_complex, no gene assigned.
- YDR345C_peptide -> YDR345C_translocate_1 in the cytoplasm. YDR345C_Post_translation_PSTA_sec_RAC_complex, no gene assigned.
- H2O + ATP + YDR345C_translocate_1 -> H+ + phosphate + ADP + YDR345C_translocate_2 in the cytoplasm. YDR345C_Post_translation_PSTA_sec_Ssa1_Ydj1_Snl1_complex, no gene assigned.
- YDR345C_translocate_2 -> YDR345C_translocate_3 in the cytoplasm. YDR345C_Post_translation_PSTA_sec_SEC61SEC63C_complex, no gene assigned.
- YDR352W_peptide -> YDR352W_translocate_1 in the cytoplasm. YDR352W signal peptide recognition, no gene assigned.
- YDR352W_translocate_1 -> YDR352W_translocate_2 in the cytoplasm. YDR352W signal peptide recognition, no gene assigned.
- 2 H2O + 2 GTP + YDR352W_translocate_2 -> H+ + 2 phosphate + 2 GDP + YDR352W_translocate_3 in the cytoplasm. Biding of YDR352W-SRPC-SRC to the translocator SEC61C SRCPC and SRC dissociation, no gene assigned.
- 2 H2O + 2 GTP + YDR352W_translocate_2 -> H+ + 2 phosphate + 2 GDP + YDR352W_translocate_3 in the cytoplasm. Biding of YDR352W-SRPC-SRC to the translocator SEC61C alternative SRCPC and SRC dissociation, no gene assigned.
- YDR353W_peptide -> YDR353W_translocate_1 in the cytoplasm. YDR353W_Post_translation_PSTA_sec_RAC_complex, no gene assigned.
- H2O + ATP + YDR353W_translocate_1 -> H+ + phosphate + ADP + YDR353W_translocate_2 in the cytoplasm. YDR353W_Post_translation_PSTA_sec_Ssa1_Ydj1_Snl1_complex, no gene assigned.
- YDR353W_translocate_2 -> YDR353W_translocate_3 in the cytoplasm. YDR353W_Post_translation_PSTA_sec_SEC61SEC63C_complex, no gene assigned.
- YDR367W_peptide -> YDR367W_translocate_1 in the cytoplasm. YDR367W signal peptide recognition, no gene assigned.
- YDR367W_translocate_1 -> YDR367W_translocate_2 in the cytoplasm. YDR367W signal peptide recognition, no gene assigned.
- 2 H2O + 2 GTP + YDR367W_translocate_2 -> H+ + 2 phosphate + 2 GDP + YDR367W_translocate_3 in the cytoplasm. Biding of YDR367W-SRPC-SRC to the translocator SEC61C SRCPC and SRC dissociation, no gene assigned.
- 2 H2O + 2 GTP + YDR367W_translocate_2 -> H+ + 2 phosphate + 2 GDP + YDR367W_translocate_3 in the cytoplasm. Biding of YDR367W-SRPC-SRC to the translocator SEC61C alternative SRCPC and SRC dissociation, no gene assigned.
- YDR368W_peptide -> YDR368W_folding in the cytoplasm. YDR368W folding into c, no gene assigned.
- YDR368W_folding -> YDR368W_misfolding in the cytoplasm. YDR368W Misfolding, no gene assigned.
- YDR368W_misfolding -> YDR368W_subunit in the cytoplasm. YDR368W Misfolding, no gene assigned.
- 405 H2O + 405 ATP + YDR368W_subunit -> 405 H+ + 405 phosphate + 21 L-glutamate + 6 L-methionine + 22 L-alanine + 8 L-glutamine + 405 ADP + 16 L-aspartate + 19 L-glycine + 10 L-arginine + 18 L-asparagine + 19 L-serine + 2 L-cysteine + 6 L-histidine + 25 L-isoleucine + 18 L-proline + 19 L-threonine + 7 L-tryptophan + 7 L-tyrosine + 29 L-leucine + 26 L-lysine + 11 L-phenylalanine + 24 L-valine in the cytoplasm. r_YDR368W_subunit_degradation, no gene assigned.
- YDR371W_peptide -> YDR371W_translocate_1 in the cytoplasm. YDR371W signal peptide recognition, no gene assigned.
- YDR371W_translocate_1 -> YDR371W_translocate_2 in the cytoplasm. YDR371W signal peptide recognition, no gene assigned.
- 2 H2O + 2 GTP + YDR371W_translocate_2 -> H+ + 2 phosphate + 2 GDP + YDR371W_translocate_3 in the cytoplasm. Biding of YDR371W-SRPC-SRC to the translocator SEC61C SRCPC and SRC dissociation, no gene assigned.
- 2 H2O + 2 GTP + YDR371W_translocate_2 -> H+ + 2 phosphate + 2 GDP + YDR371W_translocate_3 in the cytoplasm. Biding of YDR371W-SRPC-SRC to the translocator SEC61C alternative SRCPC and SRC dissociation, no gene assigned.
- YDR373W_peptide -> YDR373W_translocate_1 in the cytoplasm. YDR373W_Post_translation_PSTA_sec_RAC_complex, no gene assigned.
- H2O + ATP + YDR373W_translocate_1 -> H+ + phosphate + ADP + YDR373W_translocate_2 in the cytoplasm. YDR373W_Post_translation_PSTA_sec_Ssa1_Ydj1_Snl1_complex, no gene assigned.
- YDR373W_translocate_2 -> YDR373W_translocate_3 in the cytoplasm. YDR373W_Post_translation_PSTA_sec_SEC61SEC63C_complex, no gene assigned.
- YDR380W_peptide -> YDR380W_folding in the cytoplasm. YDR380W folding into c, no gene assigned.
- YDR380W_folding -> YDR380W_misfolding in the cytoplasm. YDR380W Misfolding, no gene assigned.
- YDR380W_misfolding -> YDR380W_subunit in the cytoplasm. YDR380W Misfolding, no gene assigned.
- 825 H2O + 825 ATP + YDR380W_subunit -> 825 H+ + 825 phosphate + 35 L-glutamate + 15 L-methionine + 33 L-alanine + 24 L-glutamine + 825 ADP + 35 L-aspartate + 42 L-glycine + 21 L-arginine + 45 L-asparagine + 49 L-serine + 12 L-cysteine + 14 L-histidine + 47 L-isoleucine + 25 L-proline + 31 L-threonine + 6 L-tryptophan + 29 L-tyrosine + 56 L-leucine + 42 L-lysine + 30 L-phenylalanine + 45 L-valine in the cytoplasm. r_YDR380W_subunit_degradation, no gene assigned.
- YDR384C_peptide -> YDR384C_translocate_1 in the cytoplasm. YDR384C_Post_translation_PSTA_sec_RAC_complex, no gene assigned.
- H2O + ATP + YDR384C_translocate_1 -> H+ + phosphate + ADP + YDR384C_translocate_2 in the cytoplasm. YDR384C_Post_translation_PSTA_sec_Ssa1_Ydj1_Snl1_complex, no gene assigned.
- YDR384C_translocate_2 -> YDR384C_translocate_3 in the cytoplasm. YDR384C_Post_translation_PSTA_sec_SEC61SEC63C_complex, no gene assigned.
- YDR387C_peptide -> YDR387C_translocate_1 in the cytoplasm. YDR387C_Post_translation_PSTA_sec_RAC_complex, no gene assigned.
- H2O + ATP + YDR387C_translocate_1 -> H+ + phosphate + ADP + YDR387C_translocate_2 in the cytoplasm. YDR387C_Post_translation_PSTA_sec_Ssa1_Ydj1_Snl1_complex, no gene assigned.
- YDR387C_translocate_2 -> YDR387C_translocate_3 in the cytoplasm. YDR387C_Post_translation_PSTA_sec_SEC61SEC63C_complex, no gene assigned.
- YDR399W_peptide -> YDR399W_folding in the cytoplasm. YDR399W folding into c, no gene assigned.
- YDR399W_folding -> YDR399W_misfolding in the cytoplasm. YDR399W Misfolding, no gene assigned.
- YDR399W_misfolding -> YDR399W_subunit in the cytoplasm. YDR399W Misfolding, no gene assigned.
- 287 H2O + 287 ATP + YDR399W_subunit -> 287 H+ + 287 phosphate + 18 L-glutamate + 5 L-methionine + 16 L-alanine + 10 L-glutamine + 287 ADP + 16 L-aspartate + 11 L-glycine + 8 L-arginine + 10 L-asparagine + 10 L-serine + 2 L-cysteine + 5 L-histidine + 19 L-isoleucine + 10 L-proline + 11 L-threonine + 3 L-tryptophan + 8 L-tyrosine + 16 L-leucine + 20 L-lysine + 9 L-phenylalanine + 15 L-valine in the cytoplasm. r_YDR399W_subunit_degradation, no gene assigned.
- YDR400W_peptide -> YDR400W_folding in the cytoplasm. YDR400W folding into c, no gene assigned.
- YDR400W_folding -> YDR400W_misfolding in the cytoplasm. YDR400W Misfolding, no gene assigned.
- YDR400W_misfolding -> YDR400W_subunit in the cytoplasm. YDR400W Misfolding, no gene assigned.
- 442 H2O + 442 ATP + YDR400W_subunit -> 442 H+ + 442 phosphate + 18 L-glutamate + 9 L-methionine + 26 L-alanine + 6 L-glutamine + 442 ADP + 24 L-aspartate + 24 L-glycine + 10 L-arginine + 21 L-asparagine + 18 L-serine + 7 L-cysteine + 8 L-histidine + 30 L-isoleucine + 22 L-proline + 17 L-threonine + 5 L-tryptophan + 14 L-tyrosine + 29 L-leucine + 21 L-lysine + 18 L-phenylalanine + 14 L-valine in the cytoplasm. r_YDR400W_subunit_degradation, no gene assigned.
- YDR402C_peptide -> YDR402C_folding in the cytoplasm. YDR402C folding into c, no gene assigned.
- YDR402C_folding -> YDR402C_misfolding in the cytoplasm. YDR402C Misfolding, no gene assigned.
- YDR402C_misfolding -> YDR402C_subunit in the cytoplasm. YDR402C Misfolding, no gene assigned.
- 635 H2O + 635 ATP + YDR402C_subunit -> 635 H+ + 635 phosphate + 29 L-glutamate + 10 L-methionine + 33 L-alanine + 14 L-glutamine + 635 ADP + 22 L-aspartate + 24 L-glycine + 23 L-arginine + 30 L-asparagine + 22 L-serine + 7 L-cysteine + 9 L-histidine + 36 L-isoleucine + 27 L-proline + 26 L-threonine + 8 L-tryptophan + 17 L-tyrosine + 58 L-leucine + 36 L-lysine + 33 L-phenylalanine + 26 L-valine in the cytoplasm. r_YDR402C_subunit_degradation, no gene assigned.
- YDR403W_peptide -> YDR403W_folding in the cytoplasm. YDR403W folding into c, no gene assigned.
- YDR403W_folding -> YDR403W_misfolding in the cytoplasm. YDR403W Misfolding, no gene assigned.
- YDR403W_misfolding -> YDR403W_subunit in the cytoplasm. YDR403W Misfolding, no gene assigned.
- 696 H2O + 696 ATP + YDR403W_subunit -> 696 H+ + 696 phosphate + 35 L-glutamate + 9 L-methionine + 21 L-alanine + 14 L-glutamine + 696 ADP + 40 L-aspartate + 28 L-glycine + 23 L-arginine + 24 L-asparagine + 51 L-serine + 12 L-cysteine + 18 L-histidine + 40 L-isoleucine + 20 L-proline + 24 L-threonine + 7 L-tryptophan + 19 L-tyrosine + 42 L-leucine + 43 L-lysine + 34 L-phenylalanine + 33 L-valine in the cytoplasm. r_YDR403W_subunit_degradation, no gene assigned.
- YDR410C_peptide -> YDR410C_folding in the cytoplasm. YDR410C folding into c, no gene assigned.
- YDR410C_folding -> YDR410C_misfolding in the cytoplasm. YDR410C Misfolding, no gene assigned.
- YDR410C_misfolding -> YDR410C_subunit in the cytoplasm. YDR410C Misfolding, no gene assigned.
- 310 H2O + 310 ATP + YDR410C_subunit -> 310 H+ + 310 phosphate + 14 L-glutamate + 5 L-methionine + 10 L-alanine + 5 L-glutamine + 310 ADP + 6 L-aspartate + 12 L-glycine + 7 L-arginine + 8 L-asparagine + 18 L-serine + 3 L-cysteine + 11 L-histidine + 21 L-isoleucine + 8 L-proline + 11 L-threonine + 4 L-tryptophan + 13 L-tyrosine + 32 L-leucine + 14 L-lysine + 23 L-phenylalanine + 15 L-valine in the cytoplasm. r_YDR410C_subunit_degradation, no gene assigned.
- YDR428C_peptide -> YDR428C_folding in the cytoplasm. YDR428C folding into c, no gene assigned.
- YDR428C_folding -> YDR428C_misfolding in the cytoplasm. YDR428C Misfolding, no gene assigned.
- YDR428C_misfolding -> YDR428C_subunit in the cytoplasm. YDR428C Misfolding, no gene assigned.
- 339 H2O + 339 ATP + YDR428C_subunit -> 339 H+ + 339 phosphate + 16 L-glutamate + 9 L-methionine + 12 L-alanine + 13 L-glutamine + 339 ADP + 16 L-aspartate + 10 L-glycine + 10 L-arginine + 17 L-asparagine + 18 L-serine + 5 L-cysteine + 5 L-histidine + 19 L-isoleucine + 10 L-proline + 16 L-threonine + 2 L-tryptophan + 14 L-tyrosine + 31 L-leucine + 14 L-lysine + 10 L-phenylalanine + 15 L-valine in the cytoplasm. r_YDR428C_subunit_degradation, no gene assigned.
- YDR437W_peptide -> YDR437W_translocate_1 in the cytoplasm. YDR437W signal peptide recognition, no gene assigned.
- YDR437W_translocate_1 -> YDR437W_translocate_2 in the cytoplasm. YDR437W signal peptide recognition, no gene assigned.
- 2 H2O + 2 GTP + YDR437W_translocate_2 -> H+ + 2 phosphate + 2 GDP + YDR437W_translocate_3 in the cytoplasm. Biding of YDR437W-SRPC-SRC to the translocator SEC61C SRCPC and SRC dissociation, no gene assigned.
- 2 H2O + 2 GTP + YDR437W_translocate_2 -> H+ + 2 phosphate + 2 GDP + YDR437W_translocate_3 in the cytoplasm. Biding of YDR437W-SRPC-SRC to the translocator SEC61C alternative SRCPC and SRC dissociation, no gene assigned.
- YDR441C_peptide -> YDR441C_folding in the cytoplasm. YDR441C folding into c, no gene assigned.
- YDR441C_folding -> YDR441C_misfolding in the cytoplasm. YDR441C Misfolding, no gene assigned.
- YDR441C_misfolding -> YDR441C_subunit in the cytoplasm. YDR441C Misfolding, no gene assigned.
- 235 H2O + 235 ATP + YDR441C_subunit -> 235 H+ + 235 phosphate + 17 L-glutamate + 3 L-methionine + 14 L-alanine + 5 L-glutamine + 235 ADP + 10 L-aspartate + 15 L-glycine + 5 L-arginine + 2 L-asparagine + 10 L-serine + L-cysteine + 6 L-histidine + 16 L-isoleucine + 8 L-proline + 9 L-threonine + 3 L-tyrosine + 19 L-leucine + 10 L-lysine + 16 L-phenylalanine + 13 L-valine in the cytoplasm. r_YDR441C_subunit_degradation, no gene assigned.
- YDR452W_peptide -> YDR452W_translocate_1 in the cytoplasm. YDR452W signal peptide recognition, no gene assigned.
- YDR452W_translocate_1 -> YDR452W_translocate_2 in the cytoplasm. YDR452W signal peptide recognition, no gene assigned.
- 2 H2O + 2 GTP + YDR452W_translocate_2 -> H+ + 2 phosphate + 2 GDP + YDR452W_translocate_3 in the cytoplasm. Biding of YDR452W-SRPC-SRC to the translocator SEC61C SRCPC and SRC dissociation, no gene assigned.
- 2 H2O + 2 GTP + YDR452W_translocate_2 -> H+ + 2 phosphate + 2 GDP + YDR452W_translocate_3 in the cytoplasm. Biding of YDR452W-SRPC-SRC to the translocator SEC61C alternative SRCPC and SRC dissociation, no gene assigned.
- YDR453C_peptide -> YDR453C_translocate_1 in the cytoplasm. YDR453C_Post_translation_PSTA_sec_RAC_complex, no gene assigned.
- H2O + ATP + YDR453C_translocate_1 -> H+ + phosphate + ADP + YDR453C_translocate_2 in the cytoplasm. YDR453C_Post_translation_PSTA_sec_Ssa1_Ydj1_Snl1_complex, no gene assigned.
- YDR453C_translocate_2 -> YDR453C_translocate_3 in the cytoplasm. YDR453C_Post_translation_PSTA_sec_SEC61SEC63C_complex, no gene assigned.
- YDR456W_peptide -> YDR456W_translocate_1 in the cytoplasm. YDR456W signal peptide recognition, no gene assigned.
- YDR456W_translocate_1 -> YDR456W_translocate_2 in the cytoplasm. YDR456W signal peptide recognition, no gene assigned.
- 2 H2O + 2 GTP + YDR456W_translocate_2 -> H+ + 2 phosphate + 2 GDP + YDR456W_translocate_3 in the cytoplasm. Biding of YDR456W-SRPC-SRC to the translocator SEC61C SRCPC and SRC dissociation, no gene assigned.
- 2 H2O + 2 GTP + YDR456W_translocate_2 -> H+ + 2 phosphate + 2 GDP + YDR456W_translocate_3 in the cytoplasm. Biding of YDR456W-SRPC-SRC to the translocator SEC61C alternative SRCPC and SRC dissociation, no gene assigned.
- YDR481C_peptide -> YDR481C_translocate_1 in the cytoplasm. YDR481C_Post_translation_PSTA_sec_RAC_complex, no gene assigned.
- H2O + ATP + YDR481C_translocate_1 -> H+ + phosphate + ADP + YDR481C_translocate_2 in the cytoplasm. YDR481C_Post_translation_PSTA_sec_Ssa1_Ydj1_Snl1_complex, no gene assigned.
- YDR481C_translocate_2 -> YDR481C_translocate_3 in the cytoplasm. YDR481C_Post_translation_PSTA_sec_SEC61SEC63C_complex, no gene assigned.
- YDR483W_peptide -> YDR483W_translocate_1 in the cytoplasm. YDR483W signal peptide recognition, no gene assigned.
- YDR483W_translocate_1 -> YDR483W_translocate_2 in the cytoplasm. YDR483W signal peptide recognition, no gene assigned.
- 2 H2O + 2 GTP + YDR483W_translocate_2 -> H+ + 2 phosphate + 2 GDP + YDR483W_translocate_3 in the cytoplasm. Biding of YDR483W-SRPC-SRC to the translocator SEC61C SRCPC and SRC dissociation, no gene assigned.
- 2 H2O + 2 GTP + YDR483W_translocate_2 -> H+ + 2 phosphate + 2 GDP + YDR483W_translocate_3 in the cytoplasm. Biding of YDR483W-SRPC-SRC to the translocator SEC61C alternative SRCPC and SRC dissociation, no gene assigned.
- YDR497C_peptide -> YDR497C_translocate_1 in the cytoplasm. YDR497C_Post_translation_PSTA_sec_RAC_complex, no gene assigned.
- H2O + ATP + YDR497C_translocate_1 -> H+ + phosphate + ADP + YDR497C_translocate_2 in the cytoplasm. YDR497C_Post_translation_PSTA_sec_Ssa1_Ydj1_Snl1_complex, no gene assigned.
- YDR497C_translocate_2 -> YDR497C_translocate_3 in the cytoplasm. YDR497C_Post_translation_PSTA_sec_SEC61SEC63C_complex, no gene assigned.
- YDR502C_peptide -> YDR502C_folding in the cytoplasm. YDR502C folding into c, no gene assigned.
- YDR502C_folding -> YDR502C_misfolding in the cytoplasm. YDR502C Misfolding, no gene assigned.
- YDR502C_misfolding -> YDR502C_subunit in the cytoplasm. YDR502C Misfolding, no gene assigned.
- 499 H2O + 499 ATP + YDR502C_subunit -> 499 H+ + 499 phosphate + 22 L-glutamate + 8 L-methionine + 34 L-alanine + 17 L-glutamine + 499 ADP + 34 L-aspartate + 31 L-glycine + 15 L-arginine + 6 L-asparagine + 24 L-serine + 5 L-cysteine + 6 L-histidine + 27 L-isoleucine + 16 L-proline + 24 L-threonine + 4 L-tryptophan + 15 L-tyrosine + 29 L-leucine + 30 L-lysine + 13 L-phenylalanine + 25 L-valine in the cytoplasm. r_YDR502C_subunit_degradation, no gene assigned.
- YDR503C_peptide -> YDR503C_translocate_1 in the cytoplasm. YDR503C signal peptide recognition, no gene assigned.
- YDR503C_translocate_1 -> YDR503C_translocate_2 in the cytoplasm. YDR503C signal peptide recognition, no gene assigned.
- 2 H2O + 2 GTP + YDR503C_translocate_2 -> H+ + 2 phosphate + 2 GDP + YDR503C_translocate_3 in the cytoplasm. Biding of YDR503C-SRPC-SRC to the translocator SEC61C SRCPC and SRC dissociation, no gene assigned.
- 2 H2O + 2 GTP + YDR503C_translocate_2 -> H+ + 2 phosphate + 2 GDP + YDR503C_translocate_3 in the cytoplasm. Biding of YDR503C-SRPC-SRC to the translocator SEC61C alternative SRCPC and SRC dissociation, no gene assigned.
- YDR513W_peptide -> YDR513W_translocate_1 in the cytoplasm. YDR513W signal peptide recognition, no gene assigned.
- YDR513W_translocate_1 -> YDR513W_translocate_2 in the cytoplasm. YDR513W signal peptide recognition, no gene assigned.
- 2 H2O + 2 GTP + YDR513W_translocate_2 -> H+ + 2 phosphate + 2 GDP + YDR513W_translocate_3 in the cytoplasm. Biding of YDR513W-SRPC-SRC to the translocator SEC61C SRCPC and SRC dissociation, no gene assigned.
- 2 H2O + 2 GTP + YDR513W_translocate_2 -> H+ + 2 phosphate + 2 GDP + YDR513W_translocate_3 in the cytoplasm. Biding of YDR513W-SRPC-SRC to the translocator SEC61C alternative SRCPC and SRC dissociation, no gene assigned.
- YDR516C_peptide -> YDR516C_folding in the cytoplasm. YDR516C folding into c, no gene assigned.
- YDR516C_folding -> YDR516C_misfolding in the cytoplasm. YDR516C Misfolding, no gene assigned.
- YDR516C_misfolding -> YDR516C_subunit in the cytoplasm. YDR516C Misfolding, no gene assigned.
- 650 H2O + 650 ATP + YDR516C_subunit -> 650 H+ + 650 phosphate + 39 L-glutamate + 11 L-methionine + 27 L-alanine + 14 L-glutamine + 650 ADP + 26 L-aspartate + 38 L-glycine + 28 L-arginine + 21 L-asparagine + 36 L-serine + 9 L-cysteine + 13 L-histidine + 32 L-isoleucine + 18 L-proline + 34 L-threonine + 2 L-tryptophan + 18 L-tyrosine + 60 L-leucine + 28 L-lysine + 19 L-phenylalanine + 28 L-valine in the cytoplasm. r_YDR516C_subunit_degradation, no gene assigned.
- YDR531W_peptide -> YDR531W_folding in the cytoplasm. YDR531W folding into c, no gene assigned.
- YDR531W_folding -> YDR531W_misfolding in the cytoplasm. YDR531W Misfolding, no gene assigned.
- YDR531W_misfolding -> YDR531W_subunit in the cytoplasm. YDR531W Misfolding, no gene assigned.
- 477 H2O + 477 ATP + YDR531W_subunit -> 477 H+ + 477 phosphate + 19 L-glutamate + 13 L-methionine + 17 L-alanine + 13 L-glutamine + 477 ADP + 17 L-aspartate + 35 L-glycine + 9 L-arginine + 28 L-asparagine + 36 L-serine + 3 L-cysteine + 10 L-histidine + 34 L-isoleucine + 8 L-proline + 23 L-threonine + 3 L-tryptophan + 18 L-tyrosine + 30 L-leucine + 21 L-lysine + 21 L-phenylalanine + 10 L-valine in the cytoplasm. r_YDR531W_subunit_degradation, no gene assigned.
- YDR533C_peptide -> YDR533C_folding in the cytoplasm. YDR533C folding into c, no gene assigned.
- YDR533C_folding -> YDR533C_misfolding in the cytoplasm. YDR533C Misfolding, no gene assigned.
- YDR533C_misfolding -> YDR533C_subunit in the cytoplasm. YDR533C Misfolding, no gene assigned.
- 308 H2O + 308 ATP + YDR533C_subunit -> 308 H+ + 308 phosphate + 11 L-glutamate + 2 L-methionine + 24 L-alanine + 3 L-glutamine + 308 ADP + 23 L-aspartate + 21 L-glycine + 4 L-arginine + 10 L-asparagine + 13 L-serine + L-cysteine + 5 L-histidine + 11 L-isoleucine + 9 L-proline + 17 L-threonine + 2 L-tryptophan + 8 L-tyrosine + 17 L-leucine + 23 L-lysine + 15 L-phenylalanine + 19 L-valine in the cytoplasm. r_YDR533C_subunit_degradation, no gene assigned.
- YDR536W_peptide -> YDR536W_translocate_1 in the cytoplasm. YDR536W_Post_translation_PSTA_sec_RAC_complex, no gene assigned.
- H2O + ATP + YDR536W_translocate_1 -> H+ + phosphate + ADP + YDR536W_translocate_2 in the cytoplasm. YDR536W_Post_translation_PSTA_sec_Ssa1_Ydj1_Snl1_complex, no gene assigned.
- YDR536W_translocate_2 -> YDR536W_translocate_3 in the cytoplasm. YDR536W_Post_translation_PSTA_sec_SEC61SEC63C_complex, no gene assigned.
- YDR539W_peptide -> YDR539W_folding in the cytoplasm. YDR539W folding into c, no gene assigned.
- YDR539W_folding -> YDR539W_misfolding in the cytoplasm. YDR539W Misfolding, no gene assigned.
- YDR539W_misfolding -> YDR539W_subunit in the cytoplasm. YDR539W Misfolding, no gene assigned.
- 653 H2O + 653 ATP + YDR539W_subunit -> 653 H+ + 653 phosphate + 35 L-glutamate + 13 L-methionine + 32 L-alanine + 13 L-glutamine + 653 ADP + 30 L-aspartate + 33 L-glycine + 14 L-arginine + 13 L-asparagine + 29 L-serine + 11 L-cysteine + 15 L-histidine + 38 L-isoleucine + 34 L-proline + 29 L-threonine + 7 L-tryptophan + 17 L-tyrosine + 47 L-leucine + 39 L-lysine + 21 L-phenylalanine + 34 L-valine in the cytoplasm. r_YDR539W_subunit_degradation, no gene assigned.
- YEL004W_peptide -> YEL004W_translocate_1 in the cytoplasm. YEL004W signal peptide recognition, no gene assigned.
- YEL004W_translocate_1 -> YEL004W_translocate_2 in the cytoplasm. YEL004W signal peptide recognition, no gene assigned.
- 2 H2O + 2 GTP + YEL004W_translocate_2 -> H+ + 2 phosphate + 2 GDP + YEL004W_translocate_3 in the cytoplasm. Biding of YEL004W-SRPC-SRC to the translocator SEC61C SRCPC and SRC dissociation, no gene assigned.
- 2 H2O + 2 GTP + YEL004W_translocate_2 -> H+ + 2 phosphate + 2 GDP + YEL004W_translocate_3 in the cytoplasm. Biding of YEL004W-SRPC-SRC to the translocator SEC61C alternative SRCPC and SRC dissociation, no gene assigned.
- YEL017C_A_peptide -> YEL017C_A_translocate_1 in the cytoplasm. YEL017C_A signal peptide recognition, no gene assigned.
- YEL017C_A_translocate_1 -> YEL017C_A_translocate_2 in the cytoplasm. YEL017C_A signal peptide recognition, no gene assigned.
- 2 H2O + 2 GTP + YEL017C_A_translocate_2 -> H+ + 2 phosphate + 2 GDP + YEL017C_A_translocate_3 in the cytoplasm. Biding of YEL017C_A-SRPC-SRC to the translocator SEC61C SRCPC and SRC dissociation, no gene assigned.
- 2 H2O + 2 GTP + YEL017C_A_translocate_2 -> H+ + 2 phosphate + 2 GDP + YEL017C_A_translocate_3 in the cytoplasm. Biding of YEL017C_A-SRPC-SRC to the translocator SEC61C alternative SRCPC and SRC dissociation, no gene assigned.
- YEL021W_peptide -> YEL021W_folding in the cytoplasm. YEL021W folding into c, no gene assigned.
- YEL021W_folding -> YEL021W_misfolding in the cytoplasm. YEL021W Misfolding, no gene assigned.
- YEL021W_misfolding -> YEL021W_subunit in the cytoplasm. YEL021W Misfolding, no gene assigned.
- 347 H2O + 347 ATP + YEL021W_subunit -> 347 H+ + 347 phosphate + 17 L-glutamate + 7 L-methionine + 25 L-alanine + 8 L-glutamine + 347 ADP + 19 L-aspartate + 27 L-glycine + 14 L-arginine + 6 L-asparagine + 12 L-serine + 4 L-cysteine + 4 L-histidine + 14 L-isoleucine + 7 L-proline + 17 L-threonine + 3 L-tryptophan + 9 L-tyrosine + 26 L-leucine + 22 L-lysine + 8 L-phenylalanine + 19 L-valine in the cytoplasm. r_YEL021W_subunit_degradation, no gene assigned.
- YEL024W_peptide -> YEL024W_translocate_1 in the cytoplasm. YEL024W_Post_translation_PSTA_sec_RAC_complex, no gene assigned.
- H2O + ATP + YEL024W_translocate_1 -> H+ + phosphate + ADP + YEL024W_translocate_2 in the cytoplasm. YEL024W_Post_translation_PSTA_sec_Ssa1_Ydj1_Snl1_complex, no gene assigned.
- YEL024W_translocate_2 -> YEL024W_translocate_3 in the cytoplasm. YEL024W_Post_translation_PSTA_sec_SEC61SEC63C_complex, no gene assigned.
- YEL027W_peptide -> YEL027W_translocate_1 in the cytoplasm. YEL027W signal peptide recognition, no gene assigned.
- YEL027W_translocate_1 -> YEL027W_translocate_2 in the cytoplasm. YEL027W signal peptide recognition, no gene assigned.
- 2 H2O + 2 GTP + YEL027W_translocate_2 -> H+ + 2 phosphate + 2 GDP + YEL027W_translocate_3 in the cytoplasm. Biding of YEL027W-SRPC-SRC to the translocator SEC61C SRCPC and SRC dissociation, no gene assigned.
- 2 H2O + 2 GTP + YEL027W_translocate_2 -> H+ + 2 phosphate + 2 GDP + YEL027W_translocate_3 in the cytoplasm. Biding of YEL027W-SRPC-SRC to the translocator SEC61C alternative SRCPC and SRC dissociation, no gene assigned.
- YEL029C_peptide -> YEL029C_folding in the cytoplasm. YEL029C folding into c, no gene assigned.
- YEL029C_folding -> YEL029C_misfolding in the cytoplasm. YEL029C Misfolding, no gene assigned.
- YEL029C_misfolding -> YEL029C_subunit in the cytoplasm. YEL029C Misfolding, no gene assigned.
- 405 H2O + 405 ATP + YEL029C_subunit -> 405 H+ + 405 phosphate + 18 L-glutamate + 12 L-methionine + 14 L-alanine + 12 L-glutamine + 405 ADP + 20 L-aspartate + 18 L-glycine + 10 L-arginine + 13 L-asparagine + 18 L-serine + 7 L-cysteine + 6 L-histidine + 21 L-isoleucine + 12 L-proline + 19 L-threonine + 2 L-tryptophan + 17 L-tyrosine + 34 L-leucine + 25 L-lysine + 13 L-phenylalanine + 22 L-valine in the cytoplasm. r_YEL029C_subunit_degradation, no gene assigned.
- YEL031W_peptide -> YEL031W_translocate_1 in the cytoplasm. YEL031W_Post_translation_PSTA_sec_RAC_complex, no gene assigned.
- H2O + ATP + YEL031W_translocate_1 -> H+ + phosphate + ADP + YEL031W_translocate_2 in the cytoplasm. YEL031W_Post_translation_PSTA_sec_Ssa1_Ydj1_Snl1_complex, no gene assigned.
- YEL031W_translocate_2 -> YEL031W_translocate_3 in the cytoplasm. YEL031W_Post_translation_PSTA_sec_SEC61SEC63C_complex, no gene assigned.
- YEL038W_peptide -> YEL038W_folding in the cytoplasm. YEL038W folding into c, no gene assigned.
- YEL038W_folding -> YEL038W_misfolding in the cytoplasm. YEL038W Misfolding, no gene assigned.
- YEL038W_misfolding -> YEL038W_subunit in the cytoplasm. YEL038W Misfolding, no gene assigned.
- 295 H2O + 295 ATP + YEL038W_subunit -> 295 H+ + 295 phosphate + 9 L-glutamate + 2 L-methionine + 18 L-alanine + 14 L-glutamine + 295 ADP + 18 L-aspartate + 15 L-glycine + 5 L-arginine + 11 L-asparagine + 16 L-serine + L-cysteine + 4 L-histidine + 15 L-isoleucine + 12 L-proline + 10 L-threonine + L-tryptophan + 13 L-tyrosine + 21 L-leucine + 17 L-lysine + 10 L-phenylalanine + 16 L-valine in the cytoplasm. r_YEL038W_subunit_degradation, no gene assigned.
- YEL041W_peptide -> YEL041W_folding in the cytoplasm. YEL041W folding into c, no gene assigned.
- YEL041W_folding -> YEL041W_misfolding in the cytoplasm. YEL041W Misfolding, no gene assigned.
- YEL041W_misfolding -> YEL041W_subunit in the cytoplasm. YEL041W Misfolding, no gene assigned.
- 643 H2O + 643 ATP + YEL041W_subunit -> 643 H+ + 643 phosphate + 33 L-glutamate + 12 L-methionine + 23 L-alanine + 11 L-glutamine + 643 ADP + 35 L-aspartate + 23 L-glycine + 27 L-arginine + 27 L-asparagine + 45 L-serine + 10 L-cysteine + 9 L-histidine + 36 L-isoleucine + 20 L-proline + 34 L-threonine + 5 L-tryptophan + 13 L-tyrosine + 42 L-leucine + 31 L-lysine + 23 L-phenylalanine + 37 L-valine in the cytoplasm. r_YEL041W_subunit_degradation, no gene assigned.
- YEL042W_peptide -> YEL042W_translocate_1 in the cytoplasm. YEL042W signal peptide recognition, no gene assigned.
- YEL042W_translocate_1 -> YEL042W_translocate_2 in the cytoplasm. YEL042W signal peptide recognition, no gene assigned.
- 2 H2O + 2 GTP + YEL042W_translocate_2 -> H+ + 2 phosphate + 2 GDP + YEL042W_translocate_3 in the cytoplasm. Biding of YEL042W-SRPC-SRC to the translocator SEC61C SRCPC and SRC dissociation, no gene assigned.
- 2 H2O + 2 GTP + YEL042W_translocate_2 -> H+ + 2 phosphate + 2 GDP + YEL042W_translocate_3 in the cytoplasm. Biding of YEL042W-SRPC-SRC to the translocator SEC61C alternative SRCPC and SRC dissociation, no gene assigned.
- YEL046C_peptide -> YEL046C_folding in the cytoplasm. YEL046C folding into c, no gene assigned.
- YEL046C_folding -> YEL046C_misfolding in the cytoplasm. YEL046C Misfolding, no gene assigned.
- YEL046C_misfolding -> YEL046C_subunit in the cytoplasm. YEL046C Misfolding, no gene assigned.
- 503 H2O + 503 ATP + YEL046C_subunit -> 503 H+ + 503 phosphate + 25 L-glutamate + 14 L-methionine + 36 L-alanine + 12 L-glutamine + 503 ADP + 22 L-aspartate + 27 L-glycine + 16 L-arginine + 15 L-asparagine + 24 L-serine + 7 L-cysteine + 12 L-histidine + 24 L-isoleucine + 17 L-proline + 21 L-threonine + 3 L-tryptophan + 17 L-tyrosine + 35 L-leucine + 23 L-lysine + 11 L-phenylalanine + 27 L-valine in the cytoplasm. r_YEL046C_subunit_degradation, no gene assigned.
- YEL047C_peptide -> YEL047C_folding in the cytoplasm. YEL047C folding into c, no gene assigned.
- YEL047C_folding -> YEL047C_misfolding in the cytoplasm. YEL047C Misfolding, no gene assigned.
- YEL047C_misfolding -> YEL047C_subunit in the cytoplasm. YEL047C Misfolding, no gene assigned.
- 611 H2O + 611 ATP + YEL047C_subunit -> 611 H+ + 611 phosphate + 31 L-glutamate + 10 L-methionine + 34 L-alanine + 16 L-glutamine + 611 ADP + 25 L-aspartate + 42 L-glycine + 17 L-arginine + 26 L-asparagine + 34 L-serine + 5 L-cysteine + 9 L-histidine + 25 L-isoleucine + 17 L-proline + 28 L-threonine + 2 L-tryptophan + 8 L-tyrosine + 52 L-leucine + 33 L-lysine + 17 L-phenylalanine + 40 L-valine in the cytoplasm. r_YEL047C_subunit_degradation, no gene assigned.
- YEL051W_peptide -> YEL051W_translocate_1 in the cytoplasm. YEL051W_Post_translation_PSTA_sec_RAC_complex, no gene assigned.
- H2O + ATP + YEL051W_translocate_1 -> H+ + phosphate + ADP + YEL051W_translocate_2 in the cytoplasm. YEL051W_Post_translation_PSTA_sec_Ssa1_Ydj1_Snl1_complex, no gene assigned.
- YEL051W_translocate_2 -> YEL051W_translocate_3 in the cytoplasm. YEL051W_Post_translation_PSTA_sec_SEC61SEC63C_complex, no gene assigned.
- YEL063C_peptide -> YEL063C_translocate_1 in the cytoplasm. YEL063C_Post_translation_PSTA_sec_RAC_complex, no gene assigned.
- H2O + ATP + YEL063C_translocate_1 -> H+ + phosphate + ADP + YEL063C_translocate_2 in the cytoplasm. YEL063C_Post_translation_PSTA_sec_Ssa1_Ydj1_Snl1_complex, no gene assigned.
- YEL063C_translocate_2 -> YEL063C_translocate_3 in the cytoplasm. YEL063C_Post_translation_PSTA_sec_SEC61SEC63C_complex, no gene assigned.
- YEL066W_peptide -> YEL066W_folding in the cytoplasm. YEL066W folding into c, no gene assigned.
- YEL066W_folding -> YEL066W_misfolding in the cytoplasm. YEL066W Misfolding, no gene assigned.
- YEL066W_misfolding -> YEL066W_subunit in the cytoplasm. YEL066W Misfolding, no gene assigned.
- 232 H2O + 232 ATP + YEL066W_subunit -> 232 H+ + 232 phosphate + 14 L-glutamate + 6 L-methionine + 14 L-alanine + 3 L-glutamine + 232 ADP + 10 L-aspartate + 9 L-glycine + 8 L-arginine + 8 L-asparagine + 5 L-serine + 5 L-histidine + 5 L-isoleucine + 10 L-proline + 15 L-threonine + 5 L-tryptophan + 11 L-tyrosine + 11 L-leucine + 16 L-lysine + 7 L-phenylalanine + 18 L-valine in the cytoplasm. r_YEL066W_subunit_degradation, no gene assigned.
- YEL069C_peptide -> YEL069C_translocate_1 in the cytoplasm. YEL069C_Post_translation_PSTA_sec_RAC_complex, no gene assigned.
- H2O + ATP + YEL069C_translocate_1 -> H+ + phosphate + ADP + YEL069C_translocate_2 in the cytoplasm. YEL069C_Post_translation_PSTA_sec_Ssa1_Ydj1_Snl1_complex, no gene assigned.
- YEL069C_translocate_2 -> YEL069C_translocate_3 in the cytoplasm. YEL069C_Post_translation_PSTA_sec_SEC61SEC63C_complex, no gene assigned.
- YEL070W_peptide -> YEL070W_folding in the cytoplasm. YEL070W folding into c, no gene assigned.
- YEL070W_folding -> YEL070W_misfolding in the cytoplasm. YEL070W Misfolding, no gene assigned.
- YEL070W_misfolding -> YEL070W_subunit in the cytoplasm. YEL070W Misfolding, no gene assigned.
- 652 H2O + 652 ATP + YEL070W_subunit -> 652 H+ + 652 phosphate + 33 L-glutamate + 21 L-methionine + 36 L-alanine + 11 L-glutamine + 652 ADP + 33 L-aspartate + 30 L-glycine + 20 L-arginine + 18 L-asparagine + 22 L-serine + 7 L-cysteine + 13 L-histidine + 27 L-isoleucine + 31 L-proline + 32 L-threonine + 6 L-tryptophan + 24 L-tyrosine + 47 L-leucine + 36 L-lysine + 14 L-phenylalanine + 42 L-valine in the cytoplasm. r_YEL070W_subunit_degradation, no gene assigned.
- YEL071W_peptide -> YEL071W_folding in the cytoplasm. YEL071W folding into c, no gene assigned.
- YEL071W_folding -> YEL071W_misfolding in the cytoplasm. YEL071W Misfolding, no gene assigned.
- YEL071W_misfolding -> YEL071W_subunit in the cytoplasm. YEL071W Misfolding, no gene assigned.
- 644 H2O + 644 ATP + YEL071W_subunit -> 644 H+ + 644 phosphate + 26 L-glutamate + 12 L-methionine + 34 L-alanine + 12 L-glutamine + 644 ADP + 35 L-aspartate + 36 L-glycine + 17 L-arginine + 32 L-asparagine + 34 L-serine + 6 L-cysteine + 14 L-histidine + 30 L-isoleucine + 20 L-proline + 20 L-threonine + 3 L-tryptophan + 19 L-tyrosine + 47 L-leucine + 40 L-lysine + 24 L-phenylalanine + 36 L-valine in the cytoplasm. r_YEL071W_subunit_degradation, no gene assigned.
- YER003C_peptide -> YER003C_folding in the cytoplasm. YER003C folding into c, no gene assigned.
- YER003C_folding -> YER003C_misfolding in the cytoplasm. YER003C Misfolding, no gene assigned.
- YER003C_misfolding -> YER003C_subunit in the cytoplasm. YER003C Misfolding, no gene assigned.
- 557 H2O + 557 ATP + YER003C_subunit -> 557 H+ + 557 phosphate + 31 L-glutamate + 11 L-methionine + 32 L-alanine + 19 L-glutamine + 557 ADP + 31 L-aspartate + 24 L-glycine + 15 L-arginine + 22 L-asparagine + 30 L-serine + 5 L-cysteine + 11 L-histidine + 26 L-isoleucine + 28 L-proline + 13 L-threonine + 2 L-tryptophan + 11 L-tyrosine + 36 L-leucine + 37 L-lysine + 25 L-phenylalanine + 21 L-valine in the cytoplasm. r_YER003C_subunit_degradation, no gene assigned.
- YER005W_peptide -> YER005W_translocate_1 in the cytoplasm. YER005W_Post_translation_PSTA_sec_RAC_complex, no gene assigned.
- H2O + ATP + YER005W_translocate_1 -> H+ + phosphate + ADP + YER005W_translocate_2 in the cytoplasm. YER005W_Post_translation_PSTA_sec_Ssa1_Ydj1_Snl1_complex, no gene assigned.
- YER005W_translocate_2 -> YER005W_translocate_3 in the cytoplasm. YER005W_Post_translation_PSTA_sec_SEC61SEC63C_complex, no gene assigned.
- YER010C_peptide -> YER010C_folding in the cytoplasm. YER010C folding into c, no gene assigned.
- YER010C_folding -> YER010C_misfolding in the cytoplasm. YER010C Misfolding, no gene assigned.
- YER010C_misfolding -> YER010C_subunit in the cytoplasm. YER010C Misfolding, no gene assigned.
- 304 H2O + 304 ATP + YER010C_subunit -> 304 H+ + 304 phosphate + 6 L-glutamate + 4 L-methionine + 14 L-alanine + 12 L-glutamine + 304 ADP + 15 L-aspartate + 16 L-glycine + 9 L-arginine + 13 L-asparagine + 17 L-serine + 3 L-cysteine + 4 L-histidine + 21 L-isoleucine + 16 L-proline + 15 L-threonine + 10 L-tyrosine + 19 L-leucine + 12 L-lysine + 7 L-phenylalanine + 22 L-valine in the cytoplasm. r_YER010C_subunit_degradation, no gene assigned.
- YER015W_peptide -> YER015W_folding in the cytoplasm. YER015W folding into c, no gene assigned.
- YER015W_folding -> YER015W_misfolding in the cytoplasm. YER015W Misfolding, no gene assigned.
- YER015W_misfolding -> YER015W_subunit in the cytoplasm. YER015W Misfolding, no gene assigned.